Cardiolipin Biosynthesis CL(12:0/14:0/16:1(11Z)/18:1(9Z)) (SMP0005418, PW006216)

Organism: Saccharomyces cerevisiae
Category: Metabolite Pathway / Metabolic

Summary
The biosynthesis of cardiolipin (CL) begins in the endoplasmic reticulum. Glycerone phosphate interacts with an NADPH resulting in the release of NADP and glycerol 3-phosphate. Glycerol 3-phosphate reacts with glycerol-3-phosphate O-acyltransferase resulting in the release of 1-acyl-sn-glycerol 3-phosphate (lysophosphatidic acid or LysoPA). The resulting compound reacts with an acyl-CoA via lysophosphatidate acyltransferase, resulting in the release of a phosphatidic acid (PA or 1,2-diacyl-sn-glycerol 3-phosphate). Phosphatidic acid is transported to the mitochondrial outer membrane. Once in, it gets transported into the mitochondrial inner membrane. The phosphatidic acid reacts with cytidine triphosphate through a phosphatidate cytidyltransferase resulting in the release of a CDP-diacylglycerol (CDP-DG). The resulting compound reacts with a glycerol 3-phosphate through a CDP-diacylglycerol-glycerol-3-phosphate 3-phosphatidyltransferase resulting in the release of cytidine monophosphate and phosphatidylglycerophosphate (PGP). PGP reacts with phosphatidylglycerophosphatase GEP4 resulting in the release of phosphatidylglycerol (PG). PG reacts with a CDP-DG through a cardiolipin synthase resulting in the release of CL and cytidine monophosphate. Cardiolipin remodelling begins with the removal of an acyl chain to form 1-monolysocardiolipin (1-MLCL) via the lipase Cld1p. This is followed by the enzyme Taz1p transferring an acyl chain from a phospholipid (e.g. phosphatidylcholine) to reform cardiolipin.

Reactions
1. Hydrogen Ion + Glycerone phosphate + NADPH => NADP + Glycerol 3-phosphate
2. (2E)-Hexadecenoyl-CoA + Glycerol 3-phosphate => Coenzyme A + 1-palmitoylglycerol 3-phosphate; enzyme: Glycerol-3-phosphate O-acyltransferase (GPT2, SCT1)
3. Palmityl-CoA + 1-palmitoylglycerol 3-phosphate => Coenzyme A + PA(12:0/14:0); enzyme: oleoyl-CoA: lysophosphatidate acyltransferase (LOA1, ALE1, TGL4, SLC1, TGL5)
4. Transport: PA(12:0/14:0) [Mitochondrial Outer Membrane] => PA(12:0/14:0) [Inner Membrane]; transporter: Ups1/Mdm35p heterodimer (UPS1, MDM35)
5. Transport: PA(12:0/14:0) [Endoplasmic Reticulum] => PA(12:0/14:0) [Mitochondrial Outer Membrane]; transporter: ERMES COMPLEX (MMM1, MDM12, MDM10, MDM34)
6. Cytidine triphosphate + Hydrogen Ion + PA(12:0/14:0) => CDP-DG(12:0/14:0) + Pyrophosphate; enzyme: Phosphatidate cytidylyltransferase (CDS1, TAM41); EC 2.7.7.41
7. CDP-DG(12:0/14:0) + Glycerol 3-phosphate => Cytidine monophosphate + PGP(16:0/16:0) + Hydrogen Ion; enzyme: CDP-diacylglycerol--glycerol-3-phosphate 3-phosphatidyltransferase (PGS1); EC 2.7.8.5
8. Water + PGP(16:0/16:0) => PG(16:0/16:0) + Phosphate; enzyme: Phosphatidylglycerophosphatase GEP4, mitochondrial (GEP4); EC 3.1.3.27
9. PG(16:0/16:0) + CDP-DG(16:1(11Z)/18:1(9Z)) => Cytidine monophosphate + Hydrogen Ion + CL(12:0/14:0/16:1(11Z)/18:1(9Z)); enzyme: Cardiolipin synthase (CMP-forming) (CRD1); EC 2.7.8.41
10. CL(12:0/14:0/16:1(11Z)/18:1(9Z)) => CL(12:0/14:0/16:1(11Z)/18:1(9Z)) (the change is not specified)
11. CL(12:0/14:0/16:1(11Z)/18:1(9Z)) => 1-MLCL(0:0/16:0/16:0/16:0); enzyme: lipase Cldp1 (CENPK1137D_3078)
12. 1-MLCL(0:0/16:0/16:0/16:0) => 2-MLCL(16:0/16:0/16:0/0:0)
13. 2-MLCL(16:0/16:0/16:0/0:0) => 2-MLCL(16:0/16:0/16:0/0:0) (the change is not specified)
14. 2-MLCL(16:0/16:0/16:0/0:0) => CL(12:0/14:0/16:1(11Z)/18:1(9Z)); enzyme: transacylase Taz1p (CENPK1137D_1833)

Proteins
Glycerol-3-phosphate O-acyltransferase 2 (GPT2, P36148); Glycerol-3-phosphate O-acyltransferase 1 (SCT1, P32784); acyl-CoA:lyso-phospholipid acyltransferase (ALE1, Q08548); Probable 1-acyl-sn-glycerol-3-phosphate acyltransferase (SLC1, P33333); Lipase 4 (TGL4, P36165); Lysophosphatidic acid:oleoyl-CoA acyltransferase 1 (LOA1, Q06508); Lipase 5 (TGL5, Q12043); CDP-diacylglycerol--glycerol-3-phosphate 3-phosphatidyltransferase (PGS1, P25578); Phosphatidate cytidylyltransferase, mitochondrial (TAM41, P53230); Phosphatidylglycerophosphatase GEP4, mitochondrial (GEP4, P38812); Protein UPS1, mitochondrial (UPS1, Q05776); Mitochondrial distribution and morphology protein 34 (MDM34, P53083); Phosphatidate cytidylyltransferase (CDS1, P38221); Mitochondrial distribution and morphology protein 35 (MDM35, O60200); Maintenance of mitochondrial morphology protein 1 (MMM1, P41800); Mitochondrial distribution and morphology protein 10 (MDM10, P18409); Mitochondrial distribution and morphology protein 12 (MDM12, Q92328); Cardiolipin synthase (CMP-forming) (CRD1, Q07560); lipase Cldp1 (CENPK1137D_3078, N1P9W4); transacylase Taz1p (CENPK1137D_1833, N1NWI7)

Metabolites
(2E)-Hexadecenoyl-CoA; 1-MLCL(0:0/16:0/16:0/16:0); 1-palmitoylglycerol 3-phosphate; 2-MLCL(16:0/16:0/16:0/0:0); CDP-DG(12:0/14:0); CDP-DG(16:1(11Z)/18:1(9Z)); CL(12:0/14:0/16:1(11Z)/18:1(9Z)); Coenzyme A; Cytidine monophosphate; Cytidine triphosphate; Glycerol 3-phosphate; Glycerone phosphate; Hydrogen Ion; NADP; NADPH; PA(12:0/14:0); PG(16:0/16:0); PGP(16:0/16:0); Palmityl-CoA; Phosphate; Pyrophosphate; Water

References
PMID 8196651, PMID 7961476, PMID 15210723, PMID 7476212, PMID 8789261, PMID 9169874, PMID 11544256, PMID 8196765, PMID 24374639, PMID 7608137, PMID 1332308, PMID 8972579, PMID 8203164